Transport, Outer Membrane Porin in an organism or community that the file does not name
Subsystem of iGC535_Phenol (cristalzucsd/Nitrosomonaseuropaea), a genome-scale metabolic model of an organism or community that the file does not name. It holds 51 reactions and 3 genes.
The model file names no subsystems; reactions are grouped by the subsystem or pathway that their identifiers have in BiGG, VMH, KEGG or MetaCyc, so a group may be only a fragment of its pathway.

1. Oxygen transport via diffusion (extracellular to periplasm) (O2tex)
   O2 [extracellular space] ⇌ O2 [periplasm]

2. H2O transport via diffusion (extracellular to periplasm) (H2Otex)
   H2O [extracellular space] ⇌ H2O [periplasm]
   Genes: ALW85_RS13290 or ALW85_RS05345

3. Urea transport via diffusion (extracellular to periplasm) (UREAtex)
   Urea [extracellular space] ⇌ Urea [periplasm]
   Genes: ALW85_RS05510

4. Ammonia transport via diffusion (extracellular to periplasm) (NH4tex)
   Ammonium [extracellular space] ⇌ Ammonium [periplasm]
   Genes: ALW85_RS13290 or ALW85_RS05345

5. Nitrite transport via diffusion (extracellular to periplasm) (NO2tex)
   Nitrite [extracellular space] ⇌ nitrite [periplasm]
   Genes: ALW85_RS13290 or ALW85_RS05345

6. Nitric oxide transport via diffusion (extracellular to periplasm) (NOtex)
   Nitric oxide [extracellular space] ⇌ Nitric oxide [periplasm]

7. Nitrious oxide transport via diffusion (extracellular to periplasm) (N2Otex)
   Nitrous oxide [extracellular space] ⇌ Nitrous oxide [periplasm]

8. Methanol transport via diffusion (extracellular to periplasm) (MEOHtex)
   Methanol [extracellular space] ⇌ Methanol [periplasm]
   Genes: ALW85_RS13290 or ALW85_RS05345

9. Glycerol transport via diffusion (extracellular to periplasm) (GLYCtex)
   Glycerol [extracellular space] ⇌ Glycerol [periplasm]
   Genes: ALW85_RS13290 or ALW85_RS05345

10. Proton transport via diffusion (extracellular to periplasm) (Htex)
   H+ [extracellular space] ⇌ H+ [periplasm]
   Genes: ALW85_RS13290 or ALW85_RS05345

11. Hydrogen transport via diffusion (extracellular to periplasm) (H2tex)
   Hydrogen [extracellular space] ⇌ Hydrogen [periplasm]
   Genes: ALW85_RS13290 or ALW85_RS05345

12. Acetate transport via diffusion (extracellular to periplasm) (ACtex)
   Acetate [extracellular space] ⇌ Acetate [periplasm]
   Genes: ALW85_RS13290 or ALW85_RS05345

13. D-galacturonate transport via diffusion (extracellular to periplasm) (GALURtex)
   D-Galacturonate [extracellular space] ⇌ D-Galacturonate [periplasm]
   Genes: ALW85_RS13290 or ALW85_RS05345

14. L-isoleucine transport via diffusion (extracellular to periplasm) (ILEtex)
   L-Isoleucine [extracellular space] ⇌ L-Isoleucine [periplasm]
   Genes: ALW85_RS13290 or ALW85_RS05345

15. Potassium transport via diffusion (extracellular to periplasm) (Ktex)
   Potassium [extracellular space] ⇌ Potassium [periplasm]
   Genes: ALW85_RS13290 or ALW85_RS05345

16. D-glucuronat transport via diffusion (extracellular to periplasm) (GLCURtex)
   D-Glucuronate [extracellular space] ⇌ D-Glucuronate [periplasm]
   Genes: ALW85_RS13290 or ALW85_RS05345

17. Phosphate transport via diffusion (extracellular to periplasm) (PItex)
   Phosphate [extracellular space] ⇌ Phosphate [periplasm]
   Genes: ALW85_RS13290 or ALW85_RS05345

18. Pyruvate transport via diffusion (extracellular to periplasm) (PYRtex)
   Pyruvate [extracellular space] ⇌ Pyruvate [periplasm]
   Genes: ALW85_RS13290 or ALW85_RS05345

19. Sulfate transport via diffusion (extracellular to periplasm) (SO4tex)
   Sulfate [extracellular space] ⇌ Sulfate [periplasm]
   Genes: ALW85_RS13290 or ALW85_RS05345

20. Taurine transport via diffusion (extracellular to periplasm) (TAURtex)
   Taurine [extracellular space] ⇌ Taurine [periplasm]
   Genes: ALW85_RS13290 or ALW85_RS05345

21. Sodium transport via diffusion (extracellular to periplasm) (NAtex)
   Sodium [extracellular space] ⇌ Sodium [periplasm]
   Genes: ALW85_RS13290 or ALW85_RS05345

22. Butyrate transport via diffusion (extracellular to periplasm) (BUTtex)
   Butyrate (n-C4:0) [extracellular space] ⇌ Butyrate (n-C4:0) [periplasm]
   Genes: ALW85_RS13290 or ALW85_RS05345

23. CO2 transport via diffusion (extracellular to periplasm) (CO2tex)
   CO2 [extracellular space] ⇌ CO2 [periplasm]
   Genes: ALW85_RS13290 or ALW85_RS05345

24. L-leucine transport via diffusion (extracellular to periplasm) (LEUtex)
   L-Leucine [extracellular space] ⇌ L-Leucine [periplasm]
   Genes: ALW85_RS13290 or ALW85_RS05345

25. L-lysine transport via diffusion (extracellular to periplasm) (LYStex)
   L-Lysine [extracellular space] ⇌ L-Lysine [periplasm]
   Genes: ALW85_RS13290 or ALW85_RS05345

26. D-fructose transport via diffusion (extracellular to periplasm) (FRUtex)
   D-Fructose [extracellular space] ⇌ D-Fructose [periplasm]

27. Iron (II) transport via diffusion (extracellular to periplasm) (FE2tex)
   Fe2+ [extracellular space] ⇌ Fe2+ [periplasm]
   Genes: ALW85_RS13290 or ALW85_RS05345

28. Thiosulfate transport via diffusion (extracellular to periplasm) (TSULtex)
   Thiosulfate [extracellular space] ⇌ Thiosulfate [periplasm]
   Genes: ALW85_RS13290 or ALW85_RS05345

29. L-valine transport via diffusion (extracellular to periplasm) (VALtex)
   L-Valine [extracellular space] ⇌ L-Valine [periplasm]
   Genes: ALW85_RS13290 or ALW85_RS05345

30. Ethanesulfonate transport via diffusion (extracellular to periplasm) (ETHSO3tex)
   Ethanesulfonate [extracellular space] ⇌ Ethanesulfonate [periplasm]
   Genes: ALW85_RS13290 or ALW85_RS05345

31. Butanesulfonate transport via diffusion (extracellular to periplasm) (BUTSO3tex)
   Butanesulfonate [extracellular space] ⇌ Butanesulfonate [periplasm]
   Genes: ALW85_RS13290 or ALW85_RS05345

32. Sulfoaceate transport via diffusion (extracellular to periplasm) (SULFACtex)
   Sulfoacetate [extracellular space] ⇌ Sulfoacetate [periplasm]
   Genes: ALW85_RS13290 or ALW85_RS05345

33. Sulfite transport via diffusion (extracellular to periplasm) (SO3tex)
   Sulfite [extracellular space] ⇌ Sulfite [periplasm]
   Genes: ALW85_RS13290 or ALW85_RS05345

34. Isethionate transport via diffusion (extracellular to periplasm) (ISETACtex)
   Isethionic acid [extracellular space] ⇌ Isethionic acid [periplasm]
   Genes: ALW85_RS13290 or ALW85_RS05345

35. Methanesulfonate transport via diffusion (extracellular to periplasm) (MSO3tex)
   Methanesulfonate [extracellular space] ⇌ Methanesulfonate [periplasm]
   Genes: ALW85_RS13290 or ALW85_RS05345

36. Molybdate transport via diffusion (extracellular to periplasm) (MOBDtex)
   Molybdate [extracellular space] ⇌ Molybdate [periplasm]
   Genes: ALW85_RS13290 or ALW85_RS05345

37. D-Alanine transport via diffusion (extracellular to periplasm) (DALAtex)
   D-Alanine [extracellular space] ⇌ D-Alanine [periplasm]

38. Iron (III) transport via diffusion (extracellular to periplasm) (FE3tex)
   Fe3+ [extracellular space] ⇌ Fe3+ [periplasm]
   Genes: ALW85_RS13290 or ALW85_RS05345

39. Magnesium (Mg+2) transport via diffusion (extracellular to periplasm) (MG2tex)
   Magnesium [extracellular space] ⇌ Magnesium [periplasm]
   Genes: ALW85_RS13290 or ALW85_RS05345

40. Zinc (Zn+2) transport via diffusion (extracellular to periplasm) (Zn2tex)
   Zinc [extracellular space] ⇌ Zinc [periplasm]
   Genes: ALW85_RS13290 or ALW85_RS05345

41. Cadmium (Cd+2) transport via diffusion (extracellular to periplasm) (CD2tex)
   Cadmium [extracellular space] ⇌ Cadmium [periplasm]
   Genes: ALW85_RS13290 or ALW85_RS05345

42. Cobalt (Co+2) transport via diffusion (extracellular to periplasm) (COBALT2tex)
   Co2+ [extracellular space] ⇌ Co2+ [periplasm]
   Genes: ALW85_RS13290 or ALW85_RS05345

43. Ethanol transport via diffusion (extracellular to periplasm) (ETOHtex)
   Ethanol [extracellular space] ⇌ Ethanol [periplasm]
   Genes: ALW85_RS13290 or ALW85_RS05345

44. Copper (Cu+2) transport via diffusion (extracellular to periplasm) (CU2tex)
   Copper [extracellular space] ⇌ Copper [periplasm]
   Genes: ALW85_RS13290 or ALW85_RS05345

45. Chloride (Cl-1) transport via diffusion (extracellular to periplasm) (CLtex)
   Chloride [extracellular space] ⇌ Chloride [periplasm]
   Genes: ALW85_RS13290 or ALW85_RS05345

46. Manganese (Mn+2) transport via diffusion (extracellular to periplasm) (MNtex)
   Manganese [extracellular space] ⇌ Manganese [periplasm]
   Genes: ALW85_RS13290 or ALW85_RS05345

47. Nitrate transport via diffusion (extracellular to periplasm) (NO3tex)
   Nitrate [extracellular space] ⇌ Nitrate [periplasm]
   Genes: ALW85_RS13290 or ALW85_RS05345

48. Formate transport via diffusion (extracellular to periplasm) (FORtex)
   Formate [extracellular space] ⇌ Formate [periplasm]
   Genes: ALW85_RS13290 or ALW85_RS05345

49. Calcium (Ca+2) transport via diffusion (extracellular to periplasm) (CA2tex), EC 3.6.3.8
   Calcium [extracellular space] ⇌ Calcium [periplasm]
   Genes: ALW85_RS13290 or ALW85_RS05345

50. Copper (Cu+1) transport via diffusion (extracellular to periplasm) (CUtex)
   Cu+ [extracellular space] ⇌ Cu+ [periplasm]
   Genes: ALW85_RS13290 or ALW85_RS05345

51. Propionate transport via diffusion (PPAtex)
   Propionate (n-C3:0) [extracellular space] ⇌ Propionate (n-C3:0) [periplasm]
   Genes: ALW85_RS13290 or ALW85_RS05345